1305849.3 (emmamglass/PATHGENN): Inositol phosphate metabolism
Organism: Enterococcus faecium Aus0085
8 reactions and 13 genes.
The model file names no subsystems; reactions are grouped by the subsystem or pathway that their identifiers have in BiGG, VMH, KEGG or MetaCyc, so a group may be only a fragment of its pathway.
Identifiers like efu:HMPREF0351_11230 are KEGG genes, often of other species, which seem to stand in for this genome's matching genes.

reaction | equation | compartment | EC | gene rule | PMID
1D-myo-Inositol 1-phosphate phosphohydrolase | Inositol 1-phosphate + H2O => L-Inositol + Phosphate | cytosol | 3.1.3.25 | efu:HMPREF0351_11230 | -
1D-myo-Inositol 4-phosphate phosphohydrolase | Inositol 4-phosphate + H2O => Phosphate + L-Inositol | cytosol | 3.1.3.25 | efu:HMPREF0351_11230 | -
D-Chiro-Inositol:Nad+ Oxidoreductase | (+)-chiro-inositol + NAD <=> (2R,3R,4S,5S,6R)-2,3,4,5,6-pentahydroxycyclohexanone + NADH + H+ | cytosol | 1.1.1.18, 1.1.1.369 | efau:EFAU085_02855 or efau:EFAU085_02854 or paen:P40081_11740 or lgn:ABM34_10290 | -
5-Deoxy-Glucuranate Isomerase | 5-Deoxy glucuronic acid <=> DKH | cytosol | 5.3.1.- | efau:EFAU085_02859 | -
scyllo-inositol:NADP+ oxidoreductase | scyllo-Inositol + NADP <=> NADPH + H+ + 2-Inosose | cytosol | 1.1.1.-, 1.1.1.371 | aui:APT62_00830 or colw:A3Q33_12255 or afla:FHG64_05060 or liv:LIV_1702 | -
2,4,6/3,5-Pentahydroxycyclohexanone hydro-lyase | 2-Inosose => DKDI + H2O | cytosol | 4.2.1.44 | efau:EFAU085_02853 | -
3D-(3,5/4)-Trihydroxycyclohexane-1,2-Dione Acylhydrolase (Decyclizing) | H+ + 5-Deoxy glucuronic acid => H2O + DKDI | cytosol | 3.7.1.-, 3.7.1.22 | efau:EFAU085_02860 | -
ATP:5-dehydro-2-deoxy-D-gluconate 6-phosphotransferase | 5-Dehydro-2-deoxy-D-gluconate + ATP <=> DKHP + ADP + H+ | cytosol | 2.7.1.92 | efau:EFAU085_02861 | -

Genes: efu:HMPREF0351_11230, efau:EFAU085_02855, efau:EFAU085_02854, paen:P40081_11740, lgn:ABM34_10290, efau:EFAU085_02859, aui:APT62_00830, colw:A3Q33_12255, afla:FHG64_05060, liv:LIV_1702, efau:EFAU085_02853, efau:EFAU085_02860, efau:EFAU085_02861